blankName (saracardoso/Metabolic_Models): Transport reactions (part 16 of 22)
Organism: Homo sapiens
4034 reactions and 586 genes.

- methylmalonate [cytosol] + Pi [extracellular] => Pi [cytosol] + methylmalonate [extracellular]. Transport of Methylmalonate, Antiport with Phsophate, no gene assigned. PMID 18213522. Closed in the default model.
- ATP [cytosol] + H2O [cytosol] + Hexadecanediocacid [cytosol] => ADP [cytosol] + H+ [cytosol] + Pi [cytosol] + Hexadecanediocacid [extracellular]. Transport of Hexadecanediocacid by FATP, no gene assigned. PMID 24653705, 9831619, 5555776, 23104810. Closed in the default model.
- Hexadecanediocacid [cytosol] <=> Hexadecanediocacid [extracellular]. Transport of Hexadecanediocacid by Diffusion, no gene assigned. PMID 10331655, 11478366.
- homogentisate [cytosol] <=> homogentisate [extracellular]. Transport of Homogentisate, no gene assigned.
- Homocitrulline [cytosol] <=> Homocitrulline [extracellular]. Transport of Homocitrulline, no gene assigned.
- H+ [extracellular] + 3-(3-Hydroxy-Phenyl)Propionate [extracellular] <=> H+ [cytosol] + 3-(3-Hydroxy-Phenyl)Propionate [cytosol]. 3- (3-Hydroxyphenyl)Propionate Transport via Proton Symport, Reversible into Caco 2 Cells, no gene assigned. PMID 15479001, 12663291, 12739169. MetaNetX MNXR100696.
- hexanoyl-CoA [peroxisome] => hexanoyl-CoA [cytosol]. Transport of Hexanoate, Peroxisome, no gene assigned. Closed in the default model.
- hexanoyl-CoA [cytosol] <=> hexanoyl-CoA [mitochondria]. MAR00169, encoded by DBI.
- hexanoyl-CoA [cytosol] <=> hexanoyl-CoA [extracellular]. Transport of Hexanoate, Cytosol, no gene assigned.
- 20-COOH-LTB4 [cytosol] + ATP [cytosol] + H2O [cytosol] => ADP [cytosol] + H+ [cytosol] + Pi [cytosol] + 20-COOH-LTB4 [extracellular]. Transport of W-Carboxy Leukotriene B4, Active Transport, no gene assigned. PMID 7966417. Closed in the default model.
- 20-OH-LTB4 [endoplasmic reticulum] + ATP [endoplasmic reticulum] + H2O [endoplasmic reticulum] => 20-OH-LTB4 [cytosol] + ADP [endoplasmic reticulum] + H+ [endoplasmic reticulum] + Pi [endoplasmic reticulum]. Transport of W-Hydroxyl Leukotriene B4, Intracellular Transport, no gene assigned. PMID 7966417. Closed in the default model.
- 20-OH-LTB4 [cytosol] + ATP [cytosol] + H2O [cytosol] => ADP [cytosol] + H+ [cytosol] + Pi [cytosol] + 20-OH-LTB4 [extracellular]. Transport of W-Hydroxyl Leukotriene B4, Active Transport, no gene assigned. PMID 7966417. Closed in the default model.
- Na+ [cytosol] + L-pipecolate [cytosol] <=> Na+ [extracellular] + L-pipecolate [extracellular]. Transport of L-Pipecolic Acid by Sodium Symport, Extracellular, no gene assigned. PMID 7464982.
- Na+ [cytosol] + L-pipecolate [cytosol] <=> L-pipecolate [peroxisome] + Na+ [peroxisome]. Transport of L-Pipecolic Acid by Sodium Symport, Intracellular, no gene assigned. PMID 7464982.
- ATP [cytosol] + H2O [cytosol] + lathosterol [cytosol] => ADP [cytosol] + H+ [cytosol] + Pi [cytosol] + lathosterol [extracellular]. Transport of Lathosterol, Energy Dependant, no gene assigned. Closed in the default model.
- lathosterol [cytosol] <=> lathosterol [extracellular]. Transport of Lathosterol, Diffusion, no gene assigned.
- (R)-mevalonate [cytosol] <=> (R)-mevalonate [extracellular]. Transport of (R)-Mevalonate, no gene assigned. PMID 3643925.
- N-(omega)-hydroxyarginine [cytosol] => N-(omega)-hydroxyarginine [extracellular]. Transport of N- (Omega)-Hydroxyarginine, Diffusion, no gene assigned. Closed in the default model.
- phenylacetate [cytosol] <=> phenylacetate [extracellular]. Transport of Phenylacetate by Diffusion, no gene assigned.
- L-hydroxylysine [cytosol] <=> L-hydroxylysine [extracellular]. Transport of Erythro-5-Hydroxy-L-Lysinium, Diffusion, no gene assigned.
- 3-phosphoserine [cytosol] <=> 3-phosphoserine [extracellular]. Transport of O-Phospho-L-Serine, Diffusion, no gene assigned.
- saccharopine [cytosol] => saccharopine [mitochondria]. Transport of L-Saccharopinate, Intracellular, no gene assigned. Closed in the default model.
- saccharopine [cytosol] => saccharopine [extracellular]. Transport of L-Saccharopinate, Extracellular, no gene assigned. Closed in the default model.
- Sebacicacid [cytosol] <=> Sebacicacid [extracellular]. Transport of Sebacic Acid by Diffusion, no gene assigned. PMID 20086080, 16829065, 19801636, 10446294.
- Suberic Acid [cytosol] <=> Suberic Acid [extracellular]. Transport of Suberic Acid by Diffusion, no gene assigned. PMID 20086080, 16829065, 19801636, 10446294.
- ATP [cytosol] + H2O [cytosol] + Cia-5,8, Tetradecadienoic Acid [cytosol] => ADP [cytosol] + H+ [cytosol] + Pi [cytosol] + Cia-5,8, Tetradecadienoic Acid [extracellular]. Transport of Cis-5, 8-Tetradecadienoic Acid, Active Transport, no gene assigned. PMID 24653705, 9831619, 5555776, 23104810. Closed in the default model.
- Cia-5,8, Tetradecadienoic Acid [cytosol] => Cia-5,8, Tetradecadienoic Acid [extracellular]. Transport of Cis-5, 8-Tetradecadienoic Acid, Diffusion, no gene assigned. Closed in the default model.
- ATP [cytosol] + H2O [cytosol] + threonate [cytosol] => ADP [cytosol] + H+ [cytosol] + Pi [cytosol] + threonate [extracellular]. Transport of L-Threonate by Active Transport, no gene assigned. PMID 10420182. Closed in the default model.
- urocanate [cytosol] <=> urocanate [extracellular]. Transport of Urocanate, no gene assigned.
- 10-HETE [endoplasmic reticulum] + ATP [endoplasmic reticulum] + H2O [endoplasmic reticulum] => 10-HETE [cytosol] + ADP [endoplasmic reticulum] + H+ [endoplasmic reticulum] + Pi [endoplasmic reticulum]. Transport of W-Hydroxyl Arachidonic Acid, Intracellular, no gene assigned. PMID 24653705, 9831619, 5555776, 23104810. Closed in the default model.
- Acetyl Isoleucine (Chemspider Id: 9964364) [mitochondria] => Acetyl Isoleucine (Chemspider Id: 9964364) [cytosol]. Transport of Acetyl Isoleucine, Intracellular, no gene assigned. Closed in the default model.
- Acetyl Isoleucine (Chemspider Id: 9964364) [cytosol] => Acetyl Isoleucine (Chemspider Id: 9964364) [extracellular]. Transport of Acetyl Isoleucine, Extracellular, no gene assigned. Closed in the default model.
- N-Acetylleucine [mitochondria] => N-Acetylleucine [cytosol]. Transport of Acetyl Leucine, Intracellular, no gene assigned. Closed in the default model.
- N-Acetylleucine [cytosol] => N-Acetylleucine [extracellular]. Transport of Acetyl Leucine, Extracellular, no gene assigned. Closed in the default model.
- Acetylhomoserine [mitochondria] => Acetylhomoserine [cytosol]. Transport of Acetyl Homoserine, Intracellular, no gene assigned. Closed in the default model.
- Acetylhomoserine [cytosol] => Acetylhomoserine [extracellular]. Transport of Acetyl Homoserine, Extracellular, no gene assigned. Closed in the default model.
- Phenylacetylglycine_phacgly [cytosol] => Phenylacetylglycine_phacgly [extracellular]. Transport of Phenylacetylglycine, Extracellular, no gene assigned. Closed in the default model.
- ATP [cytosol] + estriol [cytosol] + H2O [cytosol] => ADP [cytosol] + estriol [extracellular] + H+ [cytosol] + Pi [cytosol]. Transport of Estriol, no gene assigned. PMID 19489700. Closed in the default model.
- P-Cresol [extracellular] => P-Cresol [cytosol]. P-Cresol Uptake into the Liver, no gene assigned. PMID 21343587. Closed in the default model.
- trehalose [extracellular] => trehalose [cytosol]. Transport of Trehalose, Reversible, no gene assigned. PMID 12065209. Closed in the default model.
- 16alpha-hydroxyestrone [cytosol] <=> 16alpha-hydroxyestrone [extracellular]. Transport of 16Alpha-Hydroxyestrone, no gene assigned. PMID 24870542.
- maltotetraose [extracellular] <=> maltotetraose [cytosol]. Transport of Maltotetraose, Reversible, no gene assigned. PMID 24870542. MetaNetX MNXR101361.
- dihydrobiopterin [cytosol] <=> dihydrobiopterin [extracellular]. Transport of 6,7-Dihydrobiopterin, no gene assigned. PMID 24870542.
- H+ [extracellular] + Alanyl-Arginyl-Cysteine [extracellular] => H+ [cytosol] + Alanyl-Arginyl-Cysteine [cytosol]. Transport of AlaArgCys, Extracellular, encoded by SLC15A1 or SLC15A2. Closed in the default model.
- H+ [extracellular] + Alanyl-Arginyl-Glycine [extracellular] => H+ [cytosol] + Alanyl-Arginyl-Glycine [cytosol]. Transport of AlaArgGly, Extracellular, encoded by SLC15A1 or SLC15A2. Closed in the default model.
- H+ [extracellular] + Alanyl-Asparaginyl-Leucine [extracellular] => H+ [cytosol] + Alanyl-Asparaginyl-Leucine [cytosol]. Transport of AlaAsnLeu, Extracellular, encoded by SLC15A1 or SLC15A2. Closed in the default model.
- H+ [extracellular] + Alanyl-Glycyl-Lysine [extracellular] => H+ [cytosol] + Alanyl-Glycyl-Lysine [cytosol]. Transport of AlaGlyLys, Extracellular, encoded by SLC15A1 or SLC15A2. Closed in the default model.
- H+ [extracellular] + Alanyl-Histidyl-Alanine [extracellular] => H+ [cytosol] + Alanyl-Histidyl-Alanine [cytosol]. Transport of AlaHisAla, Extracellular, encoded by SLC15A1 or SLC15A2. Closed in the default model.
- H+ [extracellular] + Alanyl-Lysine-Threonine [extracellular] => H+ [cytosol] + Alanyl-Lysine-Threonine [cytosol]. Transport of AlaLysThr, Extracellular, encoded by SLC15A1 or SLC15A2. Closed in the default model.
- H+ [extracellular] + Arginyl-Alanyl-Alanine [extracellular] => H+ [cytosol] + Arginyl-Alanyl-Alanine [cytosol]. Transport of ArgAlaAla, Extracellular, encoded by SLC15A1 or SLC15A2. Closed in the default model.
- H+ [extracellular] + Arginyl-Alanine-Phenylalanine [extracellular] => H+ [cytosol] + Arginyl-Alanine-Phenylalanine [cytosol]. Transport of ArgAlaPhe, Extracellular, encoded by SLC15A1 or SLC15A2. Closed in the default model.
- H+ [extracellular] + Arginyl-Alanyl-Threonine [extracellular] => H+ [cytosol] + Arginyl-Alanyl-Threonine [cytosol]. Transport of ArgAlaThr, Extracellular, encoded by SLC15A1 or SLC15A2. Closed in the default model.
- H+ [extracellular] + Arginyl-Arginine [extracellular] => H+ [cytosol] + Arginyl-Arginine [cytosol]. Transport of ArgArg, Extracellular, encoded by SLC15A1 or SLC15A2. Closed in the default model.
- H+ [extracellular] + Arginyl-Arginyl-Lysine [extracellular] => H+ [cytosol] + Arginyl-Arginyl-Lysine [cytosol]. Transport of ArgArgLys, Extracellular, encoded by SLC15A1 or SLC15A2. Closed in the default model.
- H+ [extracellular] + Arginyl-Arginyl-Metheonine [extracellular] => H+ [cytosol] + Arginyl-Arginyl-Metheonine [cytosol]. Transport of ArgArgMet, Extracellular, encoded by SLC15A1 or SLC15A2. Closed in the default model.
- H+ [extracellular] + Arginyl-Cystinyl-Glycine [extracellular] => H+ [cytosol] + Arginyl-Cystinyl-Glycine [cytosol]. Transport of ArgCysGly, Extracellular, encoded by SLC15A1 or SLC15A2. Closed in the default model.
- H+ [extracellular] + Arginyl-Cystinyl-Serine [extracellular] => H+ [cytosol] + Arginyl-Cystinyl-Serine [cytosol]. Transport of ArgCysSer, Extracellular, encoded by SLC15A1 or SLC15A2. Closed in the default model.
- H+ [extracellular] + Arginyl-Glutamyl-Glutamate [extracellular] => H+ [cytosol] + Arginyl-Glutamyl-Glutamate [cytosol]. Transport of ArgGluGlu, Extracellular, encoded by SLC15A1 or SLC15A2. Closed in the default model.
- H+ [extracellular] + Arginyl-Glutamyl-Proline [extracellular] => H+ [cytosol] + Arginyl-Glutamyl-Proline [cytosol]. Transport of ArgGluPro, Extracellular, encoded by SLC15A1 or SLC15A2. Closed in the default model.
- H+ [extracellular] + Arginyl-Glycyl-Glycine [extracellular] => H+ [cytosol] + Arginyl-Glycyl-Glycine [cytosol]. Transport of ArgGlyGly, Extracellular, encoded by SLC15A1 or SLC15A2. Closed in the default model.
- H+ [extracellular] + Arginyl-Histidyl-Threonine [extracellular] => H+ [cytosol] + Arginyl-Histidyl-Threonine [cytosol]. Transport of ArgHisThr, Extracellular, encoded by SLC15A1 or SLC15A2. Closed in the default model.
- H+ [extracellular] + Arginyl-Leucyl-Phenylalanine [extracellular] => H+ [cytosol] + Arginyl-Leucyl-Phenylalanine [cytosol]. Transport of ArgLeuPhe, Extracellular, encoded by SLC15A1 or SLC15A2. Closed in the default model.
- H+ [extracellular] + Arginyl-Lysyl-Aspartate [extracellular] => H+ [cytosol] + Arginyl-Lysyl-Aspartate [cytosol]. Transport of ArgLysAsp, Extracellular, encoded by SLC15A1 or SLC15A2. Closed in the default model.
- H+ [extracellular] + Arginyl-Phenylalanine-Arginine [extracellular] => H+ [cytosol] + Arginyl-Phenylalanine-Arginine [cytosol]. Transport of ArgPheArg, Extracellular, encoded by SLC15A1 or SLC15A2. Closed in the default model.
- H+ [extracellular] + Arginyl-Prolyl-Methionine [extracellular] => H+ [cytosol] + Arginyl-Prolyl-Methionine [cytosol]. Transport of ArgProMet, Extracellular, encoded by SLC15A1 or SLC15A2. Closed in the default model.
- H+ [extracellular] + Arginyl-Prolyl-Threonine [extracellular] => H+ [cytosol] + Arginyl-Prolyl-Threonine [cytosol]. Transport of ArgProThr, Extracellular, encoded by SLC15A1 or SLC15A2. Closed in the default model.
- H+ [extracellular] + Arginyl-Seryl-Serine [extracellular] => H+ [cytosol] + Arginyl-Seryl-Serine [cytosol]. Transport of ArgSerSer, Extracellular, encoded by SLC15A1 or SLC15A2. Closed in the default model.
- H+ [extracellular] + Argtyrval [extracellular] => H+ [cytosol] + Argtyrval [cytosol]. Transport of ArgtyrVal, Extracellular, encoded by SLC15A1 or SLC15A2. Closed in the default model.
- H+ [extracellular] + Arginyl-Valyl-Cysteine [extracellular] => H+ [cytosol] + Arginyl-Valyl-Cysteine [cytosol]. Transport of ArgValCys, Extracellular, encoded by SLC15A1 or SLC15A2. Closed in the default model.
- H+ [extracellular] + Arginyl-Valyl-Tryptophan [extracellular] => H+ [cytosol] + Arginyl-Valyl-Tryptophan [cytosol]. Transport of ArgValTrp, Extracellular, encoded by SLC15A1 or SLC15A2. Closed in the default model.
- H+ [extracellular] + Asparaginyl-Asparaginyl-Arginine [extracellular] => H+ [cytosol] + Asparaginyl-Asparaginyl-Arginine [cytosol]. Transport of AsnAsnArg, Extracellular, encoded by SLC15A1 or SLC15A2. Closed in the default model.
- H+ [extracellular] + Asparaginyl-Cysteinyl-Cysteine [extracellular] => H+ [cytosol] + Asparaginyl-Cysteinyl-Cysteine [cytosol]. Transport of AsnCysCys, Extracellular, encoded by SLC15A1 or SLC15A2. Closed in the default model.
- H+ [extracellular] + Asparaginyl-Methionyl-Proline [extracellular] => H+ [cytosol] + Asparaginyl-Methionyl-Proline [cytosol]. Transport of AsnMetPro, Extracellular, encoded by SLC15A1 or SLC15A2. Closed in the default model.
- H+ [extracellular] + Asparaginyl-Phenylalanyl-Aspartate [extracellular] => H+ [cytosol] + Asparaginyl-Phenylalanyl-Aspartate [cytosol]. Transport of AsnPheAsp, Extracellular, encoded by SLC15A1 or SLC15A2. Closed in the default model.
- H+ [extracellular] + Asparaginyl-Phenylalanyl-Cysteine [extracellular] => H+ [cytosol] + Asparaginyl-Phenylalanyl-Cysteine [cytosol]. Transport of AsnPheCys, Extracellular, encoded by SLC15A1 or SLC15A2. Closed in the default model.
- H+ [extracellular] + Asparaginyl-Tyrosyl-Glycine [extracellular] => H+ [cytosol] + Asparaginyl-Tyrosyl-Glycine [cytosol]. Transport of AsntyrGly, Extracellular, encoded by SLC15A1 or SLC15A2. Closed in the default model.
- H+ [extracellular] + Asparaginyl-Tyrosyl-Phenylalanine [extracellular] => H+ [cytosol] + Asparaginyl-Tyrosyl-Phenylalanine [cytosol]. Transport of AsntyrPhe, Extracellular, encoded by SLC15A1 or SLC15A2. Closed in the default model.
- H+ [extracellular] + Asparaginyl-Tyrosyl-Threonine [extracellular] => H+ [cytosol] + Asparaginyl-Tyrosyl-Threonine [cytosol]. Transport of AsntyrThr, Extracellular, encoded by SLC15A1 or SLC15A2. Closed in the default model.
- H+ [extracellular] + Asparaginyl-Alanyl-Arginine [extracellular] => H+ [cytosol] + Asparaginyl-Alanyl-Arginine [cytosol]. Transport of AspAlaArg, Extracellular, encoded by SLC15A1 or SLC15A2. Closed in the default model.
- H+ [extracellular] + Aspartyl-Asparaginyl-Glutamate [extracellular] => H+ [cytosol] + Aspartyl-Asparaginyl-Glutamate [cytosol]. Transport of AspAsnGlu, Extracellular, encoded by SLC15A1 or SLC15A2. Closed in the default model.
- H+ [extracellular] + Aspartyl-Glutamate [extracellular] => H+ [cytosol] + Aspartyl-Glutamate [cytosol]. Transport of AspGlu, Extracellular, encoded by SLC15A1 or SLC15A2. Closed in the default model.
- H+ [extracellular] + Aspartyl-Glutamyl-Proline [extracellular] => H+ [cytosol] + Aspartyl-Glutamyl-Proline [cytosol]. Transport of AspGluPro, Extracellular, encoded by SLC15A1 or SLC15A2. Closed in the default model.
- H+ [extracellular] + Aspartyl-Glutamyl-Tryptophan [extracellular] => H+ [cytosol] + Aspartyl-Glutamyl-Tryptophan [cytosol]. Transport of AspGluTrp, Extracellular, encoded by SLC15A1 or SLC15A2. Closed in the default model.
- H+ [extracellular] + Aspartyl-Histidyl-Cysteine [extracellular] => H+ [cytosol] + Aspartyl-Histidyl-Cysteine [cytosol]. Transport of AspHisCys, Extracellular, encoded by SLC15A1 or SLC15A2. Closed in the default model.
- H+ [extracellular] + Aspartyl-Histidyl-Proline [extracellular] => H+ [cytosol] + Aspartyl-Histidyl-Proline [cytosol]. Transport of AspHisPro, Extracellular, encoded by SLC15A1 or SLC15A2. Closed in the default model.
- H+ [extracellular] + Aspartyl-Lysyl-Glutamate [extracellular] => H+ [cytosol] + Aspartyl-Lysyl-Glutamate [cytosol]. Transport of AspLysGlu, Extracellular, encoded by SLC15A1 or SLC15A2. Closed in the default model.
- H+ [extracellular] + Aspartyl-Lysyl-Histidine [extracellular] => H+ [cytosol] + Aspartyl-Lysyl-Histidine [cytosol]. Transport of AspLysHis, Extracellular, encoded by SLC15A1 or SLC15A2. Closed in the default model.
- H+ [extracellular] + Aspartyl-Methionyl-Aspartate [extracellular] => H+ [cytosol] + Aspartyl-Methionyl-Aspartate [cytosol]. Transport of AspMetAsp, Extracellular, encoded by SLC15A1 or SLC15A2. Closed in the default model.
- H+ [extracellular] + Aspartyl-Prolyl-Lysine [extracellular] => H+ [cytosol] + Aspartyl-Prolyl-Lysine [cytosol]. Transport of AspProLys, Extracellular, encoded by SLC15A1 or SLC15A2. Closed in the default model.
- H+ [extracellular] + Aspartyl-Valyl-Asparagine [extracellular] => H+ [cytosol] + Aspartyl-Valyl-Asparagine [cytosol]. Transport of AspValAsn, Extracellular, encoded by SLC15A1 or SLC15A2. Closed in the default model.
- H+ [extracellular] + Cystyl-Asparaginyl-Methionine [extracellular] => H+ [cytosol] + Cystyl-Asparaginyl-Methionine [cytosol]. Transport of CysAsnMet, Extracellular, encoded by SLC15A1 or SLC15A2. Closed in the default model.
- H+ [extracellular] + Cystyl-Aspartyl-Phenylalanine [extracellular] => H+ [cytosol] + Cystyl-Aspartyl-Phenylalanine [cytosol]. Transport of CysAspPhe, Extracellular, encoded by SLC15A1 or SLC15A2. Closed in the default model.
- H+ [extracellular] + Cystyl-Cysteine [extracellular] => H+ [cytosol] + Cystyl-Cysteine [cytosol]. Transport of CysCys, Extracellular, encoded by SLC15A1 or SLC15A2. Closed in the default model.
- H+ [extracellular] + Cystyl-Glutaminyl-Methionine [extracellular] => H+ [cytosol] + Cystyl-Glutaminyl-Methionine [cytosol]. Transport of CysGlnMet, Extracellular, encoded by SLC15A1 or SLC15A2. Closed in the default model.
- H+ [extracellular] + Cystyl-Glutamyl-Histidine [extracellular] => H+ [cytosol] + Cystyl-Glutamyl-Histidine [cytosol]. Transport of CysGluHis, Extracellular, encoded by SLC15A1 or SLC15A2. Closed in the default model.
- H+ [extracellular] + Cystyl-Glutamyl-Tryptophan [extracellular] => H+ [cytosol] + Cystyl-Glutamyl-Tryptophan [cytosol]. Transport of CysGluTrp, Extracellular, encoded by SLC15A1 or SLC15A2. Closed in the default model.
- H+ [extracellular] + Cystyl-Leucyl-Threonine [extracellular] => H+ [cytosol] + Cystyl-Leucyl-Threonine [cytosol]. Transport of CysLeuThr, Extracellular, encoded by SLC15A1 or SLC15A2. Closed in the default model.
- H+ [extracellular] + Cystyl-Seryl-Methionine [extracellular] => H+ [cytosol] + Cystyl-Seryl-Methionine [cytosol]. Transport of CysSerMet, Extracellular, encoded by SLC15A1 or SLC15A2. Closed in the default model.
- H+ [extracellular] + Cystyl-Tyrosyl-Asparagine [extracellular] => H+ [cytosol] + Cystyl-Tyrosyl-Asparagine [cytosol]. Transport of CystyrAsn, Extracellular, encoded by SLC15A1 or SLC15A2. Closed in the default model.
- H+ [extracellular] + Glutaminyl-Asparaginyl-Glutamine [extracellular] => H+ [cytosol] + Glutaminyl-Asparaginyl-Glutamine [cytosol]. Transport of GlnAsnGln, Extracellular, encoded by SLC15A1 or SLC15A2. Closed in the default model.
- H+ [extracellular] + Glutaminyl-Histidyl-Histidine [extracellular] => H+ [cytosol] + Glutaminyl-Histidyl-Histidine [cytosol]. Transport of GlnHisHis, Extracellular, encoded by SLC15A1 or SLC15A2. Closed in the default model.
- H+ [extracellular] + Glutaminyl-Histidyl-Lysine [extracellular] => H+ [cytosol] + Glutaminyl-Histidyl-Lysine [cytosol]. Transport of GlnHisLys, Extracellular, encoded by SLC15A1 or SLC15A2. Closed in the default model.
- H+ [extracellular] + Glutaminyl-Lysyl-Lysine [extracellular] => H+ [cytosol] + Glutaminyl-Lysyl-Lysine [cytosol]. Transport of GlnLysLys, Extracellular, encoded by SLC15A1 or SLC15A2. Closed in the default model.
- H+ [extracellular] + Glutaminyl-Lysyl-Tryptophan [extracellular] => H+ [cytosol] + Glutaminyl-Lysyl-Tryptophan [cytosol]. Transport of GlnLysTrp, Extracellular, encoded by SLC15A1 or SLC15A2. Closed in the default model.
- H+ [extracellular] + Glutaminyl-Prolyl-Glutamate [extracellular] => H+ [cytosol] + Glutaminyl-Prolyl-Glutamate [cytosol]. Transport of GlnProGlu, Extracellular, encoded by SLC15A1 or SLC15A2. Closed in the default model.
- H+ [extracellular] + Glutaminyl-Tryptophanyl-Glutamate [extracellular] => H+ [cytosol] + Glutaminyl-Tryptophanyl-Glutamate [cytosol]. Transport of GlnTrpGlu, Extracellular, encoded by SLC15A1 or SLC15A2. Closed in the default model.
- H+ [extracellular] + Glutaminyl-Tyrosyl-Leucine [extracellular] => H+ [cytosol] + Glutaminyl-Tyrosyl-Leucine [cytosol]. Transport of GlntyrLeu, Extracellular, encoded by SLC15A1 or SLC15A2. Closed in the default model.
- H+ [extracellular] + Glutaminyl-Arginyl-Leucine [extracellular] => H+ [cytosol] + Glutaminyl-Arginyl-Leucine [cytosol]. Transport of GluArgLeu, Extracellular, encoded by SLC15A1 or SLC15A2. Closed in the default model.
- H+ [extracellular] + Glutaminyl-Asparaginyl-Leucine [extracellular] => H+ [cytosol] + Glutaminyl-Asparaginyl-Leucine [cytosol]. Transport of GluAsnLeu, Extracellular, encoded by SLC15A1 or SLC15A2. Closed in the default model.
- H+ [extracellular] + Glutamyl-Glutamate [extracellular] => H+ [cytosol] + Glutamyl-Glutamate [cytosol]. Transport of GluGlu, Extracellular, encoded by SLC15A1 or SLC15A2. Closed in the default model.
- H+ [extracellular] + Glutamyl-Isoleucyl-Lysine [extracellular] => H+ [cytosol] + Glutamyl-Isoleucyl-Lysine [cytosol]. Transport of GluIleLys, Extracellular, encoded by SLC15A1 or SLC15A2. Closed in the default model.
- H+ [extracellular] + Glutamyl-Leucine [extracellular] => H+ [cytosol] + Glutamyl-Leucine [cytosol]. Transport of GluLeu, Extracellular, encoded by SLC15A1 or SLC15A2. Closed in the default model.
- H+ [extracellular] + Glutamyl-Methionine [extracellular] => H+ [cytosol] + Glutamyl-Methionine [cytosol]. Transport of GluMet, Extracellular, encoded by SLC15A1 or SLC15A2. Closed in the default model.
- H+ [extracellular] + Glutamyl-Methioninyl-Histidine [extracellular] => H+ [cytosol] + Glutamyl-Methioninyl-Histidine [cytosol]. Transport of GluMetHis, Extracellular, encoded by SLC15A1 or SLC15A2. Closed in the default model.
- H+ [extracellular] + Glutamyl-Threonine [extracellular] => H+ [cytosol] + Glutamyl-Threonine [cytosol]. Transport of GluThr, Extracellular, encoded by SLC15A1 or SLC15A2. Closed in the default model.
- H+ [extracellular] + Glutamyl-Threonyl-Lysine [extracellular] => H+ [cytosol] + Glutamyl-Threonyl-Lysine [cytosol]. Transport of GluThrLys, Extracellular, encoded by SLC15A1 or SLC15A2. Closed in the default model.
- H+ [extracellular] + Glutamyl-Tryptophanyl-Alanine [extracellular] => H+ [cytosol] + Glutamyl-Tryptophanyl-Alanine [cytosol]. Transport of GluTrpAla, Extracellular, encoded by SLC15A1 or SLC15A2. Closed in the default model.
- H+ [extracellular] + Glycyl-Histidyl-Asparagine [extracellular] => H+ [cytosol] + Glycyl-Histidyl-Asparagine [cytosol]. Transport of GlyHisAsn, Extracellular, encoded by SLC15A1 or SLC15A2. Closed in the default model.
- H+ [extracellular] + Glycyl-Histidyl-Lysine [extracellular] => H+ [cytosol] + Glycyl-Histidyl-Lysine [cytosol]. Transport of GlyHisLys, Extracellular, encoded by SLC15A1 or SLC15A2. Closed in the default model.
- H+ [extracellular] + Glycyl-Lysyl-Cysteine [extracellular] => H+ [cytosol] + Glycyl-Lysyl-Cysteine [cytosol]. Transport of GlyLysCys, Extracellular, encoded by SLC15A1 or SLC15A2. Closed in the default model.
- H+ [extracellular] + Glycyl-Lysyl-Phenylalanine [extracellular] => H+ [cytosol] + Glycyl-Lysyl-Phenylalanine [cytosol]. Transport of GlyLysPhe, Extracellular, encoded by SLC15A1 or SLC15A2. Closed in the default model.
- H+ [extracellular] + Glycyl-Tyrosyl-Lysine [extracellular] => H+ [cytosol] + Glycyl-Tyrosyl-Lysine [cytosol]. Transport of GlytyrLys, Extracellular, encoded by SLC15A1 or SLC15A2. Closed in the default model.
- H+ [extracellular] + Glycyl-Valyl-Histidine [extracellular] => H+ [cytosol] + Glycyl-Valyl-Histidine [cytosol]. Transport of GlyValHis, Extracellular, encoded by SLC15A1 or SLC15A2. Closed in the default model.
- H+ [extracellular] + Histidyl-Arginyl-Cysteine [extracellular] => H+ [cytosol] + Histidyl-Arginyl-Cysteine [cytosol]. Transport of HisArgCys, Extracellular, encoded by SLC15A1 or SLC15A2. Closed in the default model.
- H+ [extracellular] + Histidyl-Arginyl-Serine [extracellular] => H+ [cytosol] + Histidyl-Arginyl-Serine [cytosol]. Transport of HisArgSer, Extracellular, encoded by SLC15A1 or SLC15A2. Closed in the default model.
- H+ [extracellular] + Histidyl-Aspartate [extracellular] => H+ [cytosol] + Histidyl-Aspartate [cytosol]. Transport of HisAsp, Extracellular, encoded by SLC15A1 or SLC15A2. Closed in the default model.
- H+ [extracellular] + Histidyl-Cystyl-Cysteine [extracellular] => H+ [cytosol] + Histidyl-Cystyl-Cysteine [cytosol]. Transport of HisCysCys, Extracellular, encoded by SLC15A1 or SLC15A2. Closed in the default model.
- H+ [extracellular] + Histidyl-Glutaminyl-Alanine [extracellular] => H+ [cytosol] + Histidyl-Glutaminyl-Alanine [cytosol]. Transport of HisGlnAla, Extracellular, encoded by SLC15A1 or SLC15A2. Closed in the default model.
- H+ [extracellular] + Histidyl-Glutamate [extracellular] => H+ [cytosol] + Histidyl-Glutamate [cytosol]. Transport of HisGlu, Extracellular, encoded by SLC15A1 or SLC15A2. Closed in the default model.
- H+ [extracellular] + Histidyl-Glutamyl-Glutamine [extracellular] => H+ [cytosol] + Histidyl-Glutamyl-Glutamine [cytosol]. Transport of HisGluGln, Extracellular, encoded by SLC15A1 or SLC15A2. Closed in the default model.
- H+ [extracellular] + Histidyl-Lysyl-Lysine [extracellular] => H+ [cytosol] + Histidyl-Lysyl-Lysine [cytosol]. Transport of HisGlyLys, Extracellular, encoded by SLC15A1 or SLC15A2. Closed in the default model.
- H+ [extracellular] + Histidyl-Histidyl-Lysine [extracellular] => H+ [cytosol] + Histidyl-Histidyl-Lysine [cytosol]. Transport of HisHisLys, Extracellular, encoded by SLC15A1 or SLC15A2. Closed in the default model.
- H+ [extracellular] + Histidyl-Lysyl-Alanine [extracellular] => H+ [cytosol] + Histidyl-Lysyl-Alanine [cytosol]. Transport of HisLysAla, Extracellular, encoded by SLC15A1 or SLC15A2. Closed in the default model.
- H+ [extracellular] + Histidyl-Lysyl-Glutamate [extracellular] => H+ [cytosol] + Histidyl-Lysyl-Glutamate [cytosol]. Transport of HisLysGlu, Extracellular, encoded by SLC15A1 or SLC15A2. Closed in the default model.
- H+ [extracellular] + Histidyl-Lysyl-Isoleucine [extracellular] => H+ [cytosol] + Histidyl-Lysyl-Isoleucine [cytosol]. Transport of HisLysIle, Extracellular, encoded by SLC15A1 or SLC15A2. Closed in the default model.
- H+ [extracellular] + Histidyl-Lysyl-Threonine [extracellular] => H+ [cytosol] + Histidyl-Lysyl-Threonine [cytosol]. Transport of HisLysThr, Extracellular, encoded by SLC15A1 or SLC15A2. Closed in the default model.
- H+ [extracellular] + Histidyl-Lysyl-Valine [extracellular] => H+ [cytosol] + Histidyl-Lysyl-Valine [cytosol]. Transport of HisLysVal, Extracellular, encoded by SLC15A1 or SLC15A2. Closed in the default model.
- H+ [extracellular] + Histidyl-Methionine [extracellular] => H+ [cytosol] + Histidyl-Methionine [cytosol]. Transport of HisMet, Extracellular, encoded by SLC15A1 or SLC15A2. Closed in the default model.
- H+ [extracellular] + Histidyl-Methionyl-Glutamine [extracellular] => H+ [cytosol] + Histidyl-Methionyl-Glutamine [cytosol]. Transport of HisMetGln, Extracellular, encoded by SLC15A1 or SLC15A2. Closed in the default model.
- H+ [extracellular] + Histidyl-Phenylalanyl-Arginine [extracellular] => H+ [cytosol] + Histidyl-Phenylalanyl-Arginine [cytosol]. Transport of HisPheArg, Extracellular, encoded by SLC15A1 or SLC15A2. Closed in the default model.
- H+ [extracellular] + Histidyl-Prolyl-Lysine [extracellular] => H+ [cytosol] + Histidyl-Prolyl-Lysine [cytosol]. Transport of HisProLys, Extracellular, encoded by SLC15A1 or SLC15A2. Closed in the default model.
- H+ [extracellular] + Histidyl-Tryptophanyl-Histidine [extracellular] => H+ [cytosol] + Histidyl-Tryptophanyl-Histidine [cytosol]. Transport of HisTrpHis, Extracellular, encoded by SLC15A1 or SLC15A2. Closed in the default model.
- H+ [extracellular] + Isoleucyl-Arginyl-Isoleucine [extracellular] => H+ [cytosol] + Isoleucyl-Arginyl-Isoleucine [cytosol]. Transport of IleArgIle, Extracellular, encoded by SLC15A1 or SLC15A2. Closed in the default model.
- H+ [extracellular] + Isoleucyl-Asparaginyl-Histidine [extracellular] => H+ [cytosol] + Isoleucyl-Asparaginyl-Histidine [cytosol]. Transport of IleAsnHis, Extracellular, encoded by SLC15A1 or SLC15A2. Closed in the default model.
- H+ [extracellular] + Isolecyl-Aspartate [extracellular] => H+ [cytosol] + Isolecyl-Aspartate [cytosol]. Transport of IleAsp, Extracellular, encoded by SLC15A1 or SLC15A2. Closed in the default model.
- H+ [extracellular] + Isolecyl-Glutaminyl-Glutamate [extracellular] => H+ [cytosol] + Isolecyl-Glutaminyl-Glutamate [cytosol]. Transport of IleGlnGlu, Extracellular, encoded by SLC15A1 or SLC15A2. Closed in the default model.
- H+ [extracellular] + Isolecyl-Glycyl-Arginine [extracellular] => H+ [cytosol] + Isolecyl-Glycyl-Arginine [cytosol]. Transport of IleGlyArg, Extracellular, encoded by SLC15A1 or SLC15A2. Closed in the default model.
- H+ [extracellular] + Isolecyl-Prolyl-Lysine [extracellular] => H+ [cytosol] + Isolecyl-Prolyl-Lysine [cytosol]. Transport of IleProLys, Extracellular, encoded by SLC15A1 or SLC15A2. Closed in the default model.
- H+ [extracellular] + Isolecyl-Seryl-Arginine [extracellular] => H+ [cytosol] + Isolecyl-Seryl-Arginine [cytosol]. Transport of IleSerArg, Extracellular, encoded by SLC15A1 or SLC15A2. Closed in the default model.
- H+ [extracellular] + Isolecyl-Tryptophanyl-Tyrosine [extracellular] => H+ [cytosol] + Isolecyl-Tryptophanyl-Tyrosine [cytosol]. Transport of IleTrptyr, Extracellular, encoded by SLC15A1 or SLC15A2. Closed in the default model.
- H+ [extracellular] + Leucyl-Alanyl-Arginine [extracellular] => H+ [cytosol] + Leucyl-Alanyl-Arginine [cytosol]. Transport of LeuAlaArg, Extracellular, encoded by SLC15A1 or SLC15A2. Closed in the default model.
- H+ [extracellular] + Leucyl-Asparaginyl-Aspartate [extracellular] => H+ [cytosol] + Leucyl-Asparaginyl-Aspartate [cytosol]. Transport of LeuAsnAsp, Extracellular, encoded by SLC15A1 or SLC15A2. Closed in the default model.
- H+ [extracellular] + Leucyl-Aspartyl-Lysine [extracellular] => H+ [cytosol] + Leucyl-Aspartyl-Lysine [cytosol]. Transport of LeuAspLys, Extracellular, encoded by SLC15A1 or SLC15A2. Closed in the default model.
- H+ [extracellular] + Leucyl-Leucyl-Tryptophan [extracellular] => H+ [cytosol] + Leucyl-Leucyl-Tryptophan [cytosol]. Transport of LeuLeuTrp, Extracellular, encoded by SLC15A1 or SLC15A2. Closed in the default model.
- H+ [extracellular] + Leucyl-Proline [extracellular] => H+ [cytosol] + Leucyl-Proline [cytosol]. Transport of LeuPro, Extracellular, encoded by SLC15A1 or SLC15A2. Closed in the default model.
- H+ [extracellular] + Leucyl-Prolyl-Arginine [extracellular] => H+ [cytosol] + Leucyl-Prolyl-Arginine [cytosol]. Transport of LeuProArg, Extracellular, encoded by SLC15A1 or SLC15A2. Closed in the default model.
- H+ [extracellular] + Leucyl-Seryl-Tryptophan [extracellular] => H+ [cytosol] + Leucyl-Seryl-Tryptophan [cytosol]. Transport of LeuSerTrp, Extracellular, encoded by SLC15A1 or SLC15A2. Closed in the default model.
- H+ [extracellular] + Leucyl-Tryptophan [extracellular] => H+ [cytosol] + Leucyl-Tryptophan [cytosol]. Transport of LeuTrp, Extracellular, encoded by SLC15A1 or SLC15A2. Closed in the default model.
- H+ [extracellular] + Leucyl-Tryptophanyl-Arginine [extracellular] => H+ [cytosol] + Leucyl-Tryptophanyl-Arginine [cytosol]. Transport of LeuTrpArg, Extracellular, encoded by SLC15A1 or SLC15A2. Closed in the default model.
- H+ [extracellular] + Leucyl-Tyrosyl-Tyrosine [extracellular] => H+ [cytosol] + Leucyl-Tyrosyl-Tyrosine [cytosol]. Transport of Leutyrtyr, Extracellular, encoded by SLC15A1 or SLC15A2. Closed in the default model.
- H+ [extracellular] + Leucyl-Valine [extracellular] => H+ [cytosol] + Leucyl-Valine [cytosol]. Transport of LeuVal, Extracellular, encoded by SLC15A1 or SLC15A2. Closed in the default model.
- H+ [extracellular] + Lysyl-Arginyl-Leucine [extracellular] => H+ [cytosol] + Lysyl-Arginyl-Leucine [cytosol]. Transport of LysArgLeu, Extracellular, encoded by SLC15A1 or SLC15A2. Closed in the default model.
- H+ [extracellular] + Lysyl-Cysteinyl-Histidine [extracellular] => H+ [cytosol] + Lysyl-Cysteinyl-Histidine [cytosol]. Transport of LysCysHis, Extracellular, encoded by SLC15A1 or SLC15A2. Closed in the default model.
- H+ [extracellular] + Lysyl-Glutaminyl-Phenylalanine [extracellular] => H+ [cytosol] + Lysyl-Glutaminyl-Phenylalanine [cytosol]. Transport of LysGlnPhe, Extracellular, encoded by SLC15A1 or SLC15A2. Closed in the default model.
- H+ [extracellular] + Lysyl-Glutamyl-Glutamate [extracellular] => H+ [cytosol] + Lysyl-Glutamyl-Glutamate [cytosol]. Transport of LysGluGlu, Extracellular, encoded by SLC15A1 or SLC15A2. Closed in the default model.
- H+ [extracellular] + Lysyl-Lysyl-Lysine [extracellular] => H+ [cytosol] + Lysyl-Lysyl-Lysine [cytosol]. Transport of LysLysLys, Extracellular, encoded by SLC15A1 or SLC15A2. Closed in the default model.
- H+ [extracellular] + Lysyl-Phenylalanyl-Isoleucine [extracellular] => H+ [cytosol] + Lysyl-Phenylalanyl-Isoleucine [cytosol]. Transport of LysPheIle, Extracellular, encoded by SLC15A1 or SLC15A2. Closed in the default model.
- H+ [extracellular] + Lysyl-Tryptophanyl-Arginine [extracellular] => H+ [cytosol] + Lysyl-Tryptophanyl-Arginine [cytosol]. Transport of LysTrpArg, Extracellular, encoded by SLC15A1 or SLC15A2. Closed in the default model.
- H+ [extracellular] + Lysyl-Tyrosyl-Isoleucine [extracellular] => H+ [cytosol] + Lysyl-Tyrosyl-Isoleucine [cytosol]. Transport of LystyrIle, Extracellular, encoded by SLC15A1 or SLC15A2. Closed in the default model.
- H+ [extracellular] + Lysyl-Valyl-Phenylalanine [extracellular] => H+ [cytosol] + Lysyl-Valyl-Phenylalanine [cytosol]. Transport of LysValPhe, Extracellular, encoded by SLC15A1 or SLC15A2. Closed in the default model.
- H+ [extracellular] + Lysyl-Valyl-Tryptophan [extracellular] => H+ [cytosol] + Lysyl-Valyl-Tryptophan [cytosol]. Transport of LysValTrp, Extracellular, encoded by SLC15A1 or SLC15A2. Closed in the default model.
- H+ [extracellular] + Methionyl-Arginyl-Leucine [extracellular] => H+ [cytosol] + Methionyl-Arginyl-Leucine [cytosol]. Transport of MetArgLeu, Extracellular, encoded by SLC15A1 or SLC15A2. Closed in the default model.
- H+ [extracellular] + Methionyl-Asparaginyl-Tyrosine [extracellular] => H+ [cytosol] + Methionyl-Asparaginyl-Tyrosine [cytosol]. Transport of MetAsntyr, Extracellular, encoded by SLC15A1 or SLC15A2. Closed in the default model.
- H+ [extracellular] + Methionyl-Glutaminyl-Tyrosine [extracellular] => H+ [cytosol] + Methionyl-Glutaminyl-Tyrosine [cytosol]. Transport of MetGlntyr, Extracellular, encoded by SLC15A1 or SLC15A2. Closed in the default model.
- H+ [extracellular] + Methionyl-Glycyl-Arginine [extracellular] => H+ [cytosol] + Methionyl-Glycyl-Arginine [cytosol]. Transport of MetGlyArg, Extracellular, encoded by SLC15A1 or SLC15A2. Closed in the default model.
- H+ [extracellular] + Methionyl-Histidyl-Lysine [extracellular] => H+ [cytosol] + Methionyl-Histidyl-Lysine [cytosol]. Transport of MetHisLys, Extracellular, encoded by SLC15A1 or SLC15A2. Closed in the default model.
- H+ [extracellular] + Methionyl-Methionyl-Isoleucine [extracellular] => H+ [cytosol] + Methionyl-Methionyl-Isoleucine [cytosol]. Transport of MetMetIle, Extracellular, encoded by SLC15A1 or SLC15A2. Closed in the default model.